One subsystem of Model Exported from COBRA Toolbox (CarolinSchulte/bacteroid-metabolism), a genome-scale metabolic model of an organism or community that the file does not name: 44 reactions and 51 genes.

- NAD + L-Malate → NADH + CO2 + Pyruvate in the cytosol_0. NAD-dependent malic enzyme (dme) (EC 1.1.1.39), encoded by RL_RS13790. Dme detected in bacteroid proteome
- Pyruvate + TPP + H+ → CO2 + 2-Hydroxyethyl-ThPP in the cytosol_0. pyruvate dehydrogenase complex E1 - thiamine diphosphate acetaldehyde transferase (EC 2.2.1.6), encoded by RL_RS11605 and RL_RS11610. PdhA and PdhB detected in bacteroid proteome; insertions in both genes cause growth defects on minimal media according to Wheatley et al. 2017
- Lipoamide + 2-Hydroxyethyl-ThPP ⇌ TPP + S-Acetyldihydrolipoamide in the cytosol_0. pyruvate dehydrogenase complex E1 - pyruvate dehydrogenase (EC 1.2.4.1), encoded by RL_RS11605 and RL_RS11610. PdhA and PdhB detected in bacteroid proteome; insertions in both genes cause growth defects on minimal media according to Wheatley et al. 2017
- 2-Oxoglutarate + TPP + H+ → CO2 + 3-Carboxy-1-hydroxypropyl-ThPP in the cytosol_0. 2-oxoglutarate dehydrogenase E1 component - reaction 1 (EC 1.2.4.2), encoded by RL_RS22870. SucA detected in bacteroid proteome; insertions cause growth defects on minimal media according to Wheatley et al. 2017
- Lipoamide + 3-Carboxy-1-hydroxypropyl-ThPP → TPP + S-Succinyldihydrolipoamide in the cytosol_0. 2-oxoglutarate dehydrogenase E1 component - reaction 2 (EC 1.2.4.2), encoded by RL_RS22870. SucA 2-fold increased in abundance in bacteroid proteome; insertions cause growth defects on minimal media according to Wheatley et al. 2017
- Succinyl-CoA + Dihydrolipoamide ⇌ CoA + S-Succinyldihydrolipoamide in the cytosol_0. 2-oxoglutarate dehydrogenase E2 component (EC 2.3.1.61), encoded by RL_RS22860. SucB detected in bacteroid proteome, gene 4-fold up-regulated; insertions cause growth defects on minimal media according to Wheatley et al. 2017
- Acetyl-CoA + Dihydrolipoamide ⇌ CoA + S-Acetyldihydrolipoamide in the cytosol_0. pyruvate dehydrogenase complex E2 - dihydrolipoyl transacetylase (EC 2.3.1.12), encoded by RL_RS11615. PdhC detected in bacteroid proteome; insertions cause growth defects on minimal media according to Wheatley et al. 2017
- ATP + Pyruvate + H2CO3 → ADP + Phosphate + Oxaloacetate + H+ in the cytosol_0. pyruvate carboxylase (EC 6.4.1.1), encoded by RL_RS23885. Protein detected in bacteroid proteome; insertions are detrimental to bacteroids according to Wheatley et al. 2020
- ATP + Oxaloacetate → ADP + CO2 + Phosphoenolpyruvate in the cytosol_0. phosphoenolpyruvate carboxykinase (EC 4.1.1.49), encoded by RL_RS00185. PckA detected in bacteroid proteome; insertions detrimental for bacteroids according to Wheatley et al. 2020
- ADP + Phosphoenolpyruvate + H+ → ATP + Pyruvate in the cytosol_0. pyruvate kinase (EC 2.7.1.40), encoded by RL_RS20955. PykA detected in bacteroid proteome; insertions cause growth defects on minimal media according to Wheatley et al. 2017; pyruvate kinase activity detected in R. leguminosarum MNF3841 according to McKay et al. 1988
- 2-Keto-3-deoxy-6-phosphogluconate ⇌ Pyruvate + Glyceraldehyde3-phosphate in the cytosol_0. 2-dehydro-3-deoxy-D-gluconate-6-phosphate D-glyceraldehyde-3-phosphate-lyase (EC 4.2.1.14), encoded by RL_RS21465. Eda detected in bacteroid proteome
- Glyceraldehyde3-phosphate ⇌ Glycerone-phosphate in the cytosol_0. triose phosphate isomerase (EC 5.3.1.1), encoded by RL_RS12945 or RL_RS33970. TpiA and TpiA2 detected in bacteroid proteome; insertions in tpiA2 cause growth defects on minimal media according to Wheatley et al. 2017
- D-fructose-1,6-bisphosphate ⇌ Glycerone-phosphate + Glyceraldehyde3-phosphate in the cytosol_0. fructose bisphosphate aldolase (EC 4.1.2.13), encoded by RL_RS20705 or RL_RS33070. Both proteins detected in bacteroid proteome; RL_RS33070 11-fold up-regulated in transcriptome
- NAD + Phosphate + Glyceraldehyde3-phosphate ⇌ NADH + H+ + 1,3-Bisphospho-D-glycerate in the cytosol_0. glyceraldehyde 3-phosphate dehydrogenase (EC 1.2.1.12), encoded by RL_RS20675. Gap detected in bacteroid proteome; insertions cause growth defects on minimal media according to Wheatley et al. 2017
- ATP + 3-Phosphoglycerate ⇌ ADP + 1,3-Bisphospho-D-glycerate in the cytosol_0. phosphoglycerate kinase (EC 2.7.2.3), encoded by RL_RS20700. Pgk detected in bacteroid proteome
- D-fructose-6-phosphate + Glyceraldehyde3-phosphate ⇌ D-Xylulose5-phosphate + D-Erythrose4-phosphate in the cytosol_0. transketolase - erythrulose-4-phosphate xylulose-5-phosphate (EC 2.2.1.1), encoded by RL_RS20670. CbbT detected in bacteroid proteome; insertions cause growth defects on minimal media according to Wheatley et al. 2017
- D-Ribulose5-phosphate ⇌ D-Xylulose5-phosphate in the cytosol_0. ribulose-5-phosphate epimerase (EC 5.1.3.1), encoded by RL_RS13395. Rpe detected in bacteroid proteome; insertions cause growth defects on minimal media according to Wheatley et al. 2017
- Glyceraldehyde3-phosphate + Sedoheptulose7-phosphate ⇌ ribose-5-phosphate + D-Xylulose5-phosphate in the cytosol_0. transketolase - ribose-5-phosphate xylulose-5-phosphate (EC 2.2.1.1), encoded by RL_RS20670. CbbT detected in bacteroid proteome; insertions cause growth defects on minimal media according to Wheatley et al. 2017; RL_RS29670 also annotated with this function, but apparently not essential
- ribose-5-phosphate ⇌ D-Ribulose5-phosphate in the cytosol_0. ribose-5-phosphate isomerase (EC 5.3.1.6), encoded by RL_RS13935 or RL_RS33975. RpiA and RpiB2 detected in bacteroid proteome; insertions cause growth defects on minimal media according to Wheatley et al. 2017
- Glyceraldehyde3-phosphate + Sedoheptulose7-phosphate ⇌ D-fructose-6-phosphate + D-Erythrose4-phosphate in the cytosol_0. transaldolase (EC 2.2.1.2), encoded by RL_RS21670. TalB detected in bacteroid proteome; transaldolase activity detected in bacteroids according to McKay et al. 1989
- PPi + D-fructose-6-phosphate ⇌ Phosphate + H+ + D-fructose-1,6-bisphosphate in the cytosol_0. Pyrophosphate:D-fructose-6-phosphate 1-phosphotransferase (EC 2.7.1.90), encoded by RL_RS17105. Pfp identified in bacteroid proteome
- beta-D-Glucose 6-phosphate ⇌ D-fructose-6-phosphate in the cytosol_0. glucose-6-phosphate isomerase - reaction 1 (EC 5.3.1.9), encoded by RL_RS02635. Pgi detected in bacteroid proteome; Insertions cause growth defects on minimal media according to Wheatley et al. 2017
- ATP + D-Fructose ⇌ ADP + H+ + D-fructose-6-phosphate in the cytosol_0. D-fructose 6-phosphotransferase (EC 2.7.1.1), encoded by RL_RS02625 and RL_RS25550. Frk detected in bacteroid proteome; insertions in both genes detrtimental to bacteroids according to Wheatley et al. 2020
- 2-Phospho-D-glycerate ⇌ H2O + Phosphoenolpyruvate in the cytosol_0. phosphopyruvate hydratase - enolase (EC 4.2.1.11), encoded by RL_RS11595. Eno detected in bacteroid proteome; insertions cause growth defects in minimal media according to Wheatley et al. 2017
- NAD + L-Malate ⇌ NADH + Oxaloacetate + H+ in the cytosol_0. NAD-dependent malate dehydrogenase (EC 1.1.1.37), encoded by RL_RS22890. Mdh detected in bacteroid proteome; insertions cause growth defects on minimal media according to Wheatley et al. 2017
- H2O + Acetyl-CoA + Oxaloacetate → CoA + H+ + Citrate in the cytosol_0. citrate synthase (EC 2.3.3.1), encoded by RL_RS11570. GltA detected in bacteroid proteome, gene up-regulated in bacteroids; insertions cause growth defects on minimal media according to Wheatley et al. 2017
- Citrate ⇌ Isocitrate in the cytosol_0. citrate hydroxymutase (EC 4.2.1.3), encoded by RL_RS23365. AcnA detected in bacteroid proteome; gene essential for growth on minimal media according to Wheatley et al. 2017
- NADP + Isocitrate ⇌ NADPH + H+ + Oxalosuccinate in the cytosol_0. isocitrate dehydrogenase- reaction 1 (EC 1.1.1.42), encoded by RL_RS13585. Icd detected in bacteroid proteome; insertions cause growth defects on complete media according to Wheatley et al. 2020
- H+ + Oxalosuccinate → CO2 + 2-Oxoglutarate in the cytosol_0. isocitrate dehydrogenase- reaction 2 (EC 1.1.1.42), encoded by RL_RS13585. Icd detected in bacteroid proteome; insertions cause growth defects on complete medium according to Wheatley et al. 2020
- NADP + L-Malate → NADPH + CO2 + Pyruvate in the cytosol_0. NADP-dependent malic enzyme (tme) (EC 1.1.1.40), encoded by RL_RS02125. Tme detected in bacteroid proteome
- ATP + CoA + Succinate ⇌ ADP + Phosphate + Succinyl-CoA in the cytosol_0. succinate-CoA synthetase (EC 6.2.1.5), encoded by RL_RS22875 and RL_RS22885. SucD and SucC detected in proteome; insertions in both genes cause growth defects on minimal media according to Wheatley et al. 2017
- FAD + Succinate ⇌ Fumarate + FADH2 in the cytosol_0. succinate dehydrogenase (EC 1.3.5.1), encoded by RL_RS22910 and RL_RS22920 and RL_RS22925 and RL_RS22915. SdhA and SdhB detected in bacteroid proteome; insertions in all genes cause growth defects on minimal media according to Wheatley et al. 2017
- L-Malate ⇌ H2O + Fumarate in the cytosol_0. fumarate hydratase (EC 4.2.1.2), encoded by RL_RS13950 or RL_RS13960. FumA and FumC detected in bacteroid proteome
- Glucose-1-phosphate ⇌ D-glucose-6-phosphate in the cytosol_0. glucose-1-phosphate phosphomutase (EC 5.4.2.2), encoded by RL_RS21240. Pgm detected in bacteroid proteome; insertions cause growth defects on minimal media according to Wheatley et al. 2017
- NADP + D-glucose-6-phosphate ⇌ NADPH + H+ + 6-phospho-D-glucono-1-5-lactone in the cytosol_0. glucose-6-phosphate 1-dehydrogenase (EC 1.1.1.49), encoded by RL_RS03945. Zwf1 detected in bacteroid proteome; insertions cause growth defects on minimal media according to Wheatley et al. 2017
- H2O + 6-phospho-D-glucono-1-5-lactone → H+ + 6-Phospho-D-gluconate in the cytosol_0. phosphogluconolactonase (EC 3.1.1.31), encoded by RL_RS03940. Pgl detected in bacteroid proteome; insertions cause growth defects on minimal media according to Wheatley et al. 2017
- NADP + 6-Phospho-D-gluconate → NADPH + CO2 + D-Ribulose5-phosphate in the cytosol_0. 6-Phospho-D-gluconate:NADP+ 2-oxidoreductase (decarboxylating) (EC 1.1.1.44), encoded by RL_RS14495 or RL_RS20625. Gnd and GntZ detected in bacteroid proteome
- 6-Phospho-D-gluconate → H2O + 2-Keto-3-deoxy-6-phosphogluconate in the cytosol_0. phosphogluconate dehydratase (EC 4.2.1.12), encoded by RL_RS03935. Edd detected in bacteroid proteome; insertions cause growth defects on minimal media according to Wheatley et al. 2017
- D-glucose-6-phosphate ⇌ beta-D-Glucose 6-phosphate in the cytosol_0. glucose-6-phosphate isomerase - reaction 2 (EC 5.1.3.15), encoded by RL_RS02635. Pgi detected in bacteroid proteome; insertions cause growth defects on minimal media according to Wheatley et al. 2017
- ATP + D-Glucose ⇌ ADP + H+ + D-glucose-6-phosphate in the cytosol_0. D-glucose 6-phosphotransferase (EC 2.7.1.1), encoded by RL_RS00960. Glk detected in bacteroid proteome
- 2-Phospho-D-glycerate ⇌ 3-Phosphoglycerate in the cytosol_0. phosphoglycerate mutase (EC 5.4.2.11), encoded by RL_RS00945. GpmA detected in bacteroid proteome; insertions cause growth defects on minimal media according to Wheatley et al. 2017
- NAD + Dihydrolipoamide ⇌ NADH + H+ + Lipoamide in the cytosol_0. pyruvate dehydrogenase complex E3 - dihydrolipoamide dehydrogenase (EC 1.8.1.4), encoded by RL_RS11630. LpdA1 detected in bacteroid proteome; insertions cause growth defects on minimal media according to Wheatley et al. 2017
- NAD + Dihydrolipoamide ⇌ NADH + H+ + Lipoamide in the cytosol_0. 2-oxoglutarate dehydrogenase E3 component (EC 1.8.1.4), encoded by RL_RS22840. LpdA2 detected in bacteroid proteome; insertions cause growth defects on minimal media according to Wheatley et al. 2017
- H2O + Sucrose → D-Glucose + D-Fructose in the cytosol_0. sucrose hydrolase (EC 3.2.1.48), encoded by RL_RS03920 or RL_RS35695. Both proteins detected in bacteroid proteome

Genes: RL_RS11605, RL_RS11610, RL_RS20955, RL_RS13790, RL_RS02125, RL_RS13585, RL_RS00185, RL_RS22890, RL_RS23885, RL_RS11570, RL_RS22875, RL_RS22885, RL_RS22910, RL_RS22920, RL_RS22925, RL_RS22915, RL_RS22870, RL_RS11595, RL_RS17105, RL_RS03945, RL_RS21240, RL_RS12945, RL_RS33970, RL_RS13935, RL_RS33975, RL_RS20675, RL_RS20670, RL_RS20705, RL_RS33070, RL_RS13950, RL_RS13960, RL_RS23365, RL_RS20700, RL_RS00945, RL_RS14495, RL_RS20625, RL_RS13395, RL_RS11630, RL_RS22840, RL_RS21670, RL_RS03940, RL_RS03935, RL_RS11615, RL_RS22860, RL_RS02635, RL_RS21465, RL_RS03920, RL_RS35695, RL_RS00960, RL_RS02625, RL_RS25550

Subsystem: Central carbon metabolism